A KEGG organism pathway
Organism: Mauremys reevesii (Reeves's turtle) (Eukaryotes > Animals > Reptiles > Testudines) (part 1 of 14)
Derived from the reference map by orthology, which does not show that the pathway is active here.

[Reaction sequence 1]
(1) Acetyl-[acyl-carrier protein] + Malonyl-[acyl-carrier protein] <=> Acetoacetyl-[acp]. Acetyl-[acyl-carrier protein] + Malonyl-[acyl-carrier protein] <=> Acetoacetyl-[acp] + CO2 + Acyl-carrier protein (R04355, EC 2.3.1.179, 2.3.1.85). Catalysed by fatty acid synthase, animal type: FASN (120383358); 3-oxoacyl-[acyl-carrier-protein] synthase II: OXSM (120397389).
(2) Acetoacetyl-[acp] <=> (3R)-3-Hydroxybutanoyl-[acyl-carrier protein]. (3R)-3-Hydroxybutanoyl-[acyl-carrier protein] + NADP+ <=> Acetoacetyl-[acp] + NADPH + H+ (R04533, EC 2.3.1.85, 1.1.1.-). Catalysed by fatty acid synthase, animal type: FASN; carbonyl reductase 4 / 3-oxoacyl-[acyl-carrier protein] reductase beta subunit: CBR4 (120406831).
(3) (3R)-3-Hydroxybutanoyl-[acyl-carrier protein] <=> But-2-enoyl-[acyl-carrier protein]. (3R)-3-Hydroxybutanoyl-[acyl-carrier protein] <=> But-2-enoyl-[acyl-carrier protein] + H2O (R04428, EC 2.3.1.85, 4.2.1.-). Catalysed by fatty acid synthase, animal type: FASN; 3-hydroxyacyl-thioester dehydratase, animal type: HTD2 (120409161).
(4) But-2-enoyl-[acyl-carrier protein] <=> Butyryl-[acp]. Butyryl-[acp] + NADP+ <=> But-2-enoyl-[acyl-carrier protein] + NADPH + H+ (R04430, EC 2.3.1.85, 1.3.1.-). Catalysed by fatty acid synthase, animal type: FASN; mitochondrial enoyl-[acyl-carrier protein] reductase / trans-2-enoyl-CoA reductase: MECR (120389309).
(5) Butyryl-[acp] + Malonyl-[acyl-carrier protein] <=> 3-Oxohexanoyl-[acp]. Butyryl-[acp] + Malonyl-[acyl-carrier protein] <=> 3-Oxohexanoyl-[acp] + CO2 + Acyl-carrier protein (R04952, EC 2.3.1.179, 2.3.1.85). Catalysed by fatty acid synthase, animal type: FASN; 3-oxoacyl-[acyl-carrier-protein] synthase II: OXSM.
(6) 3-Oxohexanoyl-[acp] <=> (3R)-3-Hydroxyhexanoyl-[acyl-carrier protein]. (3R)-3-Hydroxyhexanoyl-[acyl-carrier protein] + NADP+ <=> 3-Oxohexanoyl-[acp] + NADPH + H+ (R04953, EC 2.3.1.85, 1.1.1.-). Catalysed by fatty acid synthase, animal type: FASN; carbonyl reductase 4 / 3-oxoacyl-[acyl-carrier protein] reductase beta subunit: CBR4.
(7) (3R)-3-Hydroxyhexanoyl-[acyl-carrier protein] <=> trans-Hex-2-enoyl-[acp]. (3R)-3-Hydroxyhexanoyl-[acyl-carrier protein] <=> trans-Hex-2-enoyl-[acp] + H2O (R04954, EC 2.3.1.85, 4.2.1.-). Catalysed by fatty acid synthase, animal type: FASN; 3-hydroxyacyl-thioester dehydratase, animal type: HTD2.
(8) trans-Hex-2-enoyl-[acp] <=> Hexanoyl-[acp]. Hexanoyl-[acp] + NADP+ <=> trans-Hex-2-enoyl-[acp] + NADPH + H+ (R04956, EC 2.3.1.85, 1.3.1.-). Catalysed by fatty acid synthase, animal type: FASN; mitochondrial enoyl-[acyl-carrier protein] reductase / trans-2-enoyl-CoA reductase: MECR.
(9) Hexanoyl-[acp] + Malonyl-[acyl-carrier protein] <=> 3-Oxooctanoyl-[acp]. Hexanoyl-[acp] + Malonyl-[acyl-carrier protein] <=> 3-Oxooctanoyl-[acp] + CO2 + Acyl-carrier protein (R04957, EC 2.3.1.179, 2.3.1.85). Catalysed by fatty acid synthase, animal type: FASN; 3-oxoacyl-[acyl-carrier-protein] synthase II: OXSM.
(10) 3-Oxooctanoyl-[acp] <=> (3R)-3-Hydroxyoctanoyl-[acyl-carrier protein]. (3R)-3-Hydroxyoctanoyl-[acyl-carrier protein] + NADP+ <=> 3-Oxooctanoyl-[acp] + NADPH + H+ (R04536, EC 2.3.1.85, 1.1.1.-). Catalysed by fatty acid synthase, animal type: FASN; carbonyl reductase 4 / 3-oxoacyl-[acyl-carrier protein] reductase beta subunit: CBR4.
(11) (3R)-3-Hydroxyoctanoyl-[acyl-carrier protein] <=> trans-Oct-2-enoyl-[acp]. (3R)-3-Hydroxyoctanoyl-[acyl-carrier protein] <=> trans-Oct-2-enoyl-[acp] + H2O (R04537, EC 2.3.1.85, 4.2.1.-). Catalysed by fatty acid synthase, animal type: FASN; 3-hydroxyacyl-thioester dehydratase, animal type: HTD2.
(12) trans-Oct-2-enoyl-[acp] <=> Octanoyl-[acp]. Octanoyl-[acp] + NADP+ <=> trans-Oct-2-enoyl-[acp] + NADPH + H+ (R04959, EC 2.3.1.85, 1.3.1.-). Catalysed by fatty acid synthase, animal type: FASN; mitochondrial enoyl-[acyl-carrier protein] reductase / trans-2-enoyl-CoA reductase: MECR.
(13) Octanoyl-[acp] + Malonyl-[acyl-carrier protein] <=> 3-Oxodecanoyl-[acp]. Octanoyl-[acp] + Malonyl-[acyl-carrier protein] <=> 3-Oxodecanoyl-[acp] + CO2 + Acyl-carrier protein (R04960, EC 2.3.1.179, 2.3.1.85). Catalysed by fatty acid synthase, animal type: FASN; 3-oxoacyl-[acyl-carrier-protein] synthase II: OXSM.
(14) 3-Oxodecanoyl-[acp] <=> (3R)-3-Hydroxydecanoyl-[acyl-carrier protein]. (3R)-3-Hydroxydecanoyl-[acyl-carrier protein] + NADP+ <=> 3-Oxodecanoyl-[acp] + NADPH (R04534, EC 2.3.1.85, 1.1.1.-). Catalysed by fatty acid synthase, animal type: FASN; carbonyl reductase 4 / 3-oxoacyl-[acyl-carrier protein] reductase beta subunit: CBR4.
(15) (3R)-3-Hydroxydecanoyl-[acyl-carrier protein] <=> trans-Dec-2-enoyl-[acp]. (3R)-3-Hydroxydecanoyl-[acyl-carrier protein] <=> trans-Dec-2-enoyl-[acp] + H2O (R04535, EC 2.3.1.85, 4.2.1.-). Catalysed by fatty acid synthase, animal type: FASN; 3-hydroxyacyl-thioester dehydratase, animal type: HTD2.
(16) trans-Dec-2-enoyl-[acp] <=> Decanoyl-[acp]. Decanoyl-[acp] + NADP+ <=> trans-Dec-2-enoyl-[acp] + NADPH + H+ (R04962, EC 2.3.1.85, 1.3.1.-). Catalysed by fatty acid synthase, animal type: FASN; mitochondrial enoyl-[acyl-carrier protein] reductase / trans-2-enoyl-CoA reductase: MECR.
(17) Decanoyl-[acp] + Malonyl-[acyl-carrier protein] <=> 3-Oxododecanoyl-[acp]. Decanoyl-[acp] + Malonyl-[acyl-carrier protein] <=> 3-Oxododecanoyl-[acp] + CO2 + Acyl-carrier protein (R04963, EC 2.3.1.179, 2.3.1.85). Catalysed by fatty acid synthase, animal type: FASN; 3-oxoacyl-[acyl-carrier-protein] synthase II: OXSM.
(18) 3-Oxododecanoyl-[acp] <=> (3R)-3-Hydroxydodecanoyl-[acyl-carrier protein]. (3R)-3-Hydroxydodecanoyl-[acyl-carrier protein] + NADP+ <=> 3-Oxododecanoyl-[acp] + NADPH + H+ (R04964, EC 2.3.1.85, 1.1.1.-). Catalysed by fatty acid synthase, animal type: FASN; carbonyl reductase 4 / 3-oxoacyl-[acyl-carrier protein] reductase beta subunit: CBR4.
(19) (3R)-3-Hydroxydodecanoyl-[acyl-carrier protein] <=> trans-Dodec-2-enoyl-[acp]. (3R)-3-Hydroxydodecanoyl-[acyl-carrier protein] <=> trans-Dodec-2-enoyl-[acp] + H2O (R04965, EC 2.3.1.85, 4.2.1.-). Catalysed by fatty acid synthase, animal type: FASN; 3-hydroxyacyl-thioester dehydratase, animal type: HTD2.
(20) trans-Dodec-2-enoyl-[acp] <=> Dodecanoyl-[acyl-carrier protein]. Dodecanoyl-[acyl-carrier protein] + NADP+ <=> trans-Dodec-2-enoyl-[acp] + NADPH + H+ (R04725, EC 2.3.1.85, 1.3.1.-). Catalysed by fatty acid synthase, animal type: FASN; mitochondrial enoyl-[acyl-carrier protein] reductase / trans-2-enoyl-CoA reductase: MECR.
(21) Dodecanoyl-[acyl-carrier protein] + Malonyl-[acyl-carrier protein] <=> 3-Oxotetradecanoyl-[acp]. Dodecanoyl-[acyl-carrier protein] + Malonyl-[acyl-carrier protein] <=> 3-Oxotetradecanoyl-[acp] + CO2 + Acyl-carrier protein (R04726, EC 2.3.1.179, 2.3.1.85). Catalysed by fatty acid synthase, animal type: FASN; 3-oxoacyl-[acyl-carrier-protein] synthase II: OXSM.
(22) 3-Oxotetradecanoyl-[acp] <=> (3R)-3-Hydroxytetradecanoyl-[acyl-carrier protein]. (3R)-3-Hydroxytetradecanoyl-[acyl-carrier protein] + NADP+ <=> 3-Oxotetradecanoyl-[acp] + NADPH + H+ (R04566, EC 2.3.1.85, 1.1.1.-). Catalysed by fatty acid synthase, animal type: FASN; carbonyl reductase 4 / 3-oxoacyl-[acyl-carrier protein] reductase beta subunit: CBR4.
(23) (3R)-3-Hydroxytetradecanoyl-[acyl-carrier protein] <=> trans-Tetradec-2-enoyl-[acp]. (3R)-3-Hydroxytetradecanoyl-[acyl-carrier protein] <=> trans-Tetradec-2-enoyl-[acp] + H2O (R04568, EC 2.3.1.85, 4.2.1.-). Catalysed by fatty acid synthase, animal type: FASN; 3-hydroxyacyl-thioester dehydratase, animal type: HTD2.
(24) trans-Tetradec-2-enoyl-[acp] <=> Tetradecanoyl-[acp]. Tetradecanoyl-[acp] + NADP+ <=> trans-Tetradec-2-enoyl-[acp] + NADPH + H+ (R04967, EC 2.3.1.85, 1.3.1.-). Catalysed by fatty acid synthase, animal type: FASN; mitochondrial enoyl-[acyl-carrier protein] reductase / trans-2-enoyl-CoA reductase: MECR.
(25) Tetradecanoyl-[acp] + Malonyl-[acyl-carrier protein] <=> 3-Oxohexadecanoyl-[acp]. Tetradecanoyl-[acp] + Malonyl-[acyl-carrier protein] <=> 3-Oxohexadecanoyl-[acp] + CO2 + Acyl-carrier protein (R04968, EC 2.3.1.179, 2.3.1.85). Catalysed by fatty acid synthase, animal type: FASN; 3-oxoacyl-[acyl-carrier-protein] synthase II: OXSM.
(26) 3-Oxohexadecanoyl-[acp] <=> (3R)-3-Hydroxypalmitoyl-[acyl-carrier protein]. (3R)-3-Hydroxypalmitoyl-[acyl-carrier protein] + NADP+ <=> 3-Oxohexadecanoyl-[acp] + NADPH + H+ (R04543, EC 2.3.1.85, 1.1.1.-). Catalysed by fatty acid synthase, animal type: FASN; carbonyl reductase 4 / 3-oxoacyl-[acyl-carrier protein] reductase beta subunit: CBR4.
(27) (3R)-3-Hydroxypalmitoyl-[acyl-carrier protein] <=> trans-Hexadec-2-enoyl-[acp]. (3R)-3-Hydroxypalmitoyl-[acyl-carrier protein] <=> trans-Hexadec-2-enoyl-[acp] + H2O (R04544, EC 2.3.1.85, 4.2.1.-). Catalysed by fatty acid synthase, animal type: FASN; 3-hydroxyacyl-thioester dehydratase, animal type: HTD2.
(28) trans-Hexadec-2-enoyl-[acp] <=> Hexadecanoyl-[acp]. Hexadecanoyl-[acp] + NADP+ <=> trans-Hexadec-2-enoyl-[acp] + NADPH + H+ (R04970, EC 2.3.1.85, 1.3.1.-). Catalysed by fatty acid synthase, animal type: FASN; mitochondrial enoyl-[acyl-carrier protein] reductase / trans-2-enoyl-CoA reductase: MECR.

[Reaction sequence 2]
(1) Palmitoyl-CoA <=> trans-Hexadec-2-enoyl-CoA. Palmitoyl-CoA + FAD <=> trans-Hexadec-2-enoyl-CoA + FADH2 (R01279, EC 1.3.3.6, 1.3.8.7, 1.3.8.8, 1.3.8.9). Catalysed by acyl-CoA oxidase: ACOX1 (120383297), ACOX3 (120406006); acyl-CoA dehydrogenase: ACADM (120370091); long-chain-acyl-CoA dehydrogenase: ACADL (120374657); very long chain acyl-CoA dehydrogenase: 120372442, ACADVL (120381766).
(2) trans-Hexadec-2-enoyl-CoA <=> (S)-3-Hydroxyhexadecanoyl-CoA. (S)-3-Hydroxyhexadecanoyl-CoA <=> trans-Hexadec-2-enoyl-CoA + H2O (R04738, EC 4.2.1.17). Catalysed by enoyl-CoA hydratase: ECHS1 (120369400); enoyl-CoA hydratase / 3-hydroxyacyl-CoA dehydrogenase / 3,2-trans-enoyl-CoA isomerase: EHHADH (120372509); enoyl-CoA hydratase / long-chain 3-hydroxyacyl-CoA dehydrogenase: HADHA (120400398).
(3) (S)-3-Hydroxyhexadecanoyl-CoA <=> 3-Oxopalmitoyl-CoA. (S)-3-Hydroxyhexadecanoyl-CoA + NAD+ <=> 3-Oxopalmitoyl-CoA + NADH + H+ (R04737, EC 1.1.1.211, 1.1.1.35). Catalysed by 3-hydroxyacyl-CoA dehydrogenase: HADH (120405978); enoyl-CoA hydratase / 3-hydroxyacyl-CoA dehydrogenase / 3,2-trans-enoyl-CoA isomerase: EHHADH; enoyl-CoA hydratase / long-chain 3-hydroxyacyl-CoA dehydrogenase: HADHA.
(4) 3-Oxopalmitoyl-CoA <=> Tetradecanoyl-CoA + Acetyl-CoA. Tetradecanoyl-CoA + Acetyl-CoA <=> CoA + 3-Oxopalmitoyl-CoA (R03991, EC 2.3.1.16). Catalysed by acetyl-CoA acyltransferase 2: ACAA2 (120407484); acetyl-CoA acyltransferase: HADHB (120400400); acetyl-CoA acyltransferase 1: ACAA1 (120398793).
(5) Tetradecanoyl-CoA <=> trans-Tetradec-2-enoyl-CoA. Tetradecanoyl-CoA + FAD <=> trans-Tetradec-2-enoyl-CoA + FADH2 (R03990, EC 1.3.3.6, 1.3.8.7, 1.3.8.8, 1.3.8.9). Catalysed by acyl-CoA oxidase: ACOX1, ACOX3; acyl-CoA dehydrogenase: ACADM; long-chain-acyl-CoA dehydrogenase: ACADL; very long chain acyl-CoA dehydrogenase: 120372442, ACADVL.
(6) trans-Tetradec-2-enoyl-CoA <=> (S)-3-Hydroxytetradecanoyl-CoA. (S)-3-Hydroxytetradecanoyl-CoA <=> trans-Tetradec-2-enoyl-CoA + H2O (R04740, EC 4.2.1.17). Catalysed by enoyl-CoA hydratase: ECHS1; enoyl-CoA hydratase / 3-hydroxyacyl-CoA dehydrogenase / 3,2-trans-enoyl-CoA isomerase: EHHADH; enoyl-CoA hydratase / long-chain 3-hydroxyacyl-CoA dehydrogenase: HADHA.
(7) (S)-3-Hydroxytetradecanoyl-CoA <=> 3-Oxotetradecanoyl-CoA. (S)-3-Hydroxytetradecanoyl-CoA + NAD+ <=> 3-Oxotetradecanoyl-CoA + NADH (R04739, EC 1.1.1.211, 1.1.1.35). Catalysed by 3-hydroxyacyl-CoA dehydrogenase: HADH; enoyl-CoA hydratase / 3-hydroxyacyl-CoA dehydrogenase / 3,2-trans-enoyl-CoA isomerase: EHHADH; enoyl-CoA hydratase / long-chain 3-hydroxyacyl-CoA dehydrogenase: HADHA.
(8) 3-Oxotetradecanoyl-CoA <=> Lauroyl-CoA + Acetyl-CoA. Lauroyl-CoA + Acetyl-CoA <=> CoA + 3-Oxotetradecanoyl-CoA (R03858, EC 2.3.1.16). Catalysed by acetyl-CoA acyltransferase 2: ACAA2; acetyl-CoA acyltransferase: HADHB; acetyl-CoA acyltransferase 1: ACAA1.
(9) Lauroyl-CoA <=> 2-trans-Dodecenoyl-CoA. Lauroyl-CoA + FAD <=> 2-trans-Dodecenoyl-CoA + FADH2 (R03857, EC 1.3.3.6, 1.3.8.7, 1.3.8.8). Catalysed by acyl-CoA oxidase: ACOX1, ACOX3; acyl-CoA dehydrogenase: ACADM; long-chain-acyl-CoA dehydrogenase: ACADL.
(10) 2-trans-Dodecenoyl-CoA <=> (S)-3-Hydroxydodecanoyl-CoA. (S)-3-Hydroxydodecanoyl-CoA <=> 2-trans-Dodecenoyl-CoA + H2O (R04170, EC 4.2.1.17). Catalysed by enoyl-CoA hydratase: ECHS1; enoyl-CoA hydratase / 3-hydroxyacyl-CoA dehydrogenase / 3,2-trans-enoyl-CoA isomerase: EHHADH; enoyl-CoA hydratase / long-chain 3-hydroxyacyl-CoA dehydrogenase: HADHA.
(11) (S)-3-Hydroxydodecanoyl-CoA <=> 3-Oxododecanoyl-CoA. (S)-3-Hydroxydodecanoyl-CoA + NAD+ <=> 3-Oxododecanoyl-CoA + NADH + H+ (R04741, EC 1.1.1.211, 1.1.1.35). Catalysed by 3-hydroxyacyl-CoA dehydrogenase: HADH; enoyl-CoA hydratase / 3-hydroxyacyl-CoA dehydrogenase / 3,2-trans-enoyl-CoA isomerase: EHHADH; enoyl-CoA hydratase / long-chain 3-hydroxyacyl-CoA dehydrogenase: HADHA.
(12) 3-Oxododecanoyl-CoA <=> Decanoyl-CoA + Acetyl-CoA. Decanoyl-CoA + Acetyl-CoA <=> CoA + 3-Oxododecanoyl-CoA (R04742, EC 2.3.1.16). Catalysed by acetyl-CoA acyltransferase 2: ACAA2; acetyl-CoA acyltransferase: HADHB; acetyl-CoA acyltransferase 1: ACAA1.
(13) Decanoyl-CoA <=> trans-Dec-2-enoyl-CoA. Decanoyl-CoA + FAD <=> trans-Dec-2-enoyl-CoA + FADH2 (R04754, EC 1.3.3.6, 1.3.8.7, 1.3.8.8). Catalysed by acyl-CoA oxidase: ACOX1, ACOX3; acyl-CoA dehydrogenase: ACADM; long-chain-acyl-CoA dehydrogenase: ACADL.
(14) trans-Dec-2-enoyl-CoA <=> (S)-Hydroxydecanoyl-CoA. (S)-Hydroxydecanoyl-CoA <=> trans-Dec-2-enoyl-CoA + H2O (R04744, EC 4.2.1.17). Catalysed by enoyl-CoA hydratase: ECHS1; enoyl-CoA hydratase / 3-hydroxyacyl-CoA dehydrogenase / 3,2-trans-enoyl-CoA isomerase: EHHADH; enoyl-CoA hydratase / long-chain 3-hydroxyacyl-CoA dehydrogenase: HADHA.
(15) (S)-Hydroxydecanoyl-CoA <=> 3-Oxodecanoyl-CoA. (S)-Hydroxydecanoyl-CoA + NAD+ <=> 3-Oxodecanoyl-CoA + NADH + H+ (R04743, EC 1.1.1.211, 1.1.1.35). Catalysed by 3-hydroxyacyl-CoA dehydrogenase: HADH; enoyl-CoA hydratase / 3-hydroxyacyl-CoA dehydrogenase / 3,2-trans-enoyl-CoA isomerase: EHHADH; enoyl-CoA hydratase / long-chain 3-hydroxyacyl-CoA dehydrogenase: HADHA.
(16) 3-Oxodecanoyl-CoA <=> Octanoyl-CoA + Acetyl-CoA. Octanoyl-CoA + Acetyl-CoA <=> CoA + 3-Oxodecanoyl-CoA (R03778, EC 2.3.1.16). Catalysed by acetyl-CoA acyltransferase 2: ACAA2; acetyl-CoA acyltransferase: HADHB; acetyl-CoA acyltransferase 1: ACAA1.
(17) Octanoyl-CoA <=> trans-Oct-2-enoyl-CoA. Octanoyl-CoA + FAD <=> trans-Oct-2-enoyl-CoA + FADH2 (R03777, EC 1.3.3.6, 1.3.8.7, 1.3.8.8). Catalysed by acyl-CoA oxidase: ACOX1, ACOX3; acyl-CoA dehydrogenase: ACADM; long-chain-acyl-CoA dehydrogenase: ACADL.
(18) trans-Oct-2-enoyl-CoA <=> (S)-3-Hydroxyoctanoyl-CoA. (S)-3-Hydroxyoctanoyl-CoA <=> trans-Oct-2-enoyl-CoA + H2O (R04746, EC 4.2.1.17). Catalysed by enoyl-CoA hydratase: ECHS1; enoyl-CoA hydratase / 3-hydroxyacyl-CoA dehydrogenase / 3,2-trans-enoyl-CoA isomerase: EHHADH; enoyl-CoA hydratase / long-chain 3-hydroxyacyl-CoA dehydrogenase: HADHA.
(19) (S)-3-Hydroxyoctanoyl-CoA <=> 3-Oxooctanoyl-CoA. (S)-3-Hydroxyoctanoyl-CoA + NAD+ <=> 3-Oxooctanoyl-CoA + NADH + H+ (R04745, EC 1.1.1.211, 1.1.1.35). Catalysed by 3-hydroxyacyl-CoA dehydrogenase: HADH; enoyl-CoA hydratase / 3-hydroxyacyl-CoA dehydrogenase / 3,2-trans-enoyl-CoA isomerase: EHHADH; enoyl-CoA hydratase / long-chain 3-hydroxyacyl-CoA dehydrogenase: HADHA.
(20) 3-Oxooctanoyl-CoA <=> Hexanoyl-CoA + Acetyl-CoA. Hexanoyl-CoA + Acetyl-CoA <=> CoA + 3-Oxooctanoyl-CoA (R04747, EC 2.3.1.16). Catalysed by acetyl-CoA acyltransferase 2: ACAA2; acetyl-CoA acyltransferase: HADHB; acetyl-CoA acyltransferase 1: ACAA1.
(21) Hexanoyl-CoA <=> trans-Hex-2-enoyl-CoA. Hexanoyl-CoA + FAD <=> trans-Hex-2-enoyl-CoA + FADH2 (R04751, EC 1.3.3.6, 1.3.8.1, 1.3.8.5, 1.3.8.7, 1.3.8.8). Catalysed by acyl-CoA oxidase: ACOX1, ACOX3; butyryl-CoA dehydrogenase: ACADS (120386097); acyl-CoA dehydrogenase: ACADM; long-chain-acyl-CoA dehydrogenase: ACADL; short-chain 2-methylacyl-CoA dehydrogenase: ACADSB (120409153).
(22) trans-Hex-2-enoyl-CoA <=> (S)-Hydroxyhexanoyl-CoA. (S)-Hydroxyhexanoyl-CoA <=> trans-Hex-2-enoyl-CoA + H2O (R04749, EC 4.2.1.17). Catalysed by enoyl-CoA hydratase: ECHS1; enoyl-CoA hydratase / 3-hydroxyacyl-CoA dehydrogenase / 3,2-trans-enoyl-CoA isomerase: EHHADH; enoyl-CoA hydratase / long-chain 3-hydroxyacyl-CoA dehydrogenase: HADHA.
(23) (S)-Hydroxyhexanoyl-CoA <=> 3-Oxohexanoyl-CoA. (S)-Hydroxyhexanoyl-CoA + NAD+ <=> 3-Oxohexanoyl-CoA + NADH + H+ (R04748, EC 1.1.1.211, 1.1.1.35). Catalysed by 3-hydroxyacyl-CoA dehydrogenase: HADH; enoyl-CoA hydratase / 3-hydroxyacyl-CoA dehydrogenase / 3,2-trans-enoyl-CoA isomerase: EHHADH; enoyl-CoA hydratase / long-chain 3-hydroxyacyl-CoA dehydrogenase: HADHA.
(24) 3-Oxohexanoyl-CoA <=> Butanoyl-CoA + Acetyl-CoA. Acetyl-CoA + Butanoyl-CoA <=> CoA + 3-Oxohexanoyl-CoA (R01177, EC 2.3.1.16, 2.3.1.9). Catalysed by acetyl-CoA C-acetyltransferase: ACAT1 (120398986), ACAT2 (120400721); acetyl-CoA acyltransferase 2: ACAA2; acetyl-CoA acyltransferase: HADHB; acetyl-CoA acyltransferase 1: ACAA1.
(25) Butanoyl-CoA <=> Crotonoyl-CoA. Butanoyl-CoA + FAD <=> FADH2 + Crotonoyl-CoA (R01175, EC 1.3.3.6, 1.3.8.1, 1.3.8.7). Catalysed by acyl-CoA oxidase: ACOX1, ACOX3; butyryl-CoA dehydrogenase: ACADS; acyl-CoA dehydrogenase: ACADM; short-chain 2-methylacyl-CoA dehydrogenase: ACADSB.
(26) Crotonoyl-CoA <=> (S)-3-Hydroxybutanoyl-CoA. (S)-3-Hydroxybutanoyl-CoA <=> Crotonoyl-CoA + H2O (R03026, EC 4.2.1.17). Catalysed by enoyl-CoA hydratase: ECHS1; enoyl-CoA hydratase / 3-hydroxyacyl-CoA dehydrogenase / 3,2-trans-enoyl-CoA isomerase: EHHADH; enoyl-CoA hydratase / long-chain 3-hydroxyacyl-CoA dehydrogenase: HADHA.
(27) (S)-3-Hydroxybutanoyl-CoA <=> Acetoacetyl-CoA. (S)-3-Hydroxybutanoyl-CoA + NAD+ <=> Acetoacetyl-CoA + NADH + H+ (R01975, EC 1.1.1.35). Catalysed by 3-hydroxyacyl-CoA dehydrogenase: HADH; enoyl-CoA hydratase / 3-hydroxyacyl-CoA dehydrogenase / 3,2-trans-enoyl-CoA isomerase: EHHADH.
(28) Acetoacetyl-CoA <=> Acetyl-CoA. 2 Acetyl-CoA <=> CoA + Acetoacetyl-CoA (R00238, EC 2.3.1.16, 2.3.1.9). Catalysed by acetyl-CoA C-acetyltransferase: ACAT1, ACAT2; acetyl-CoA acyltransferase 2: ACAA2; acetyl-CoA acyltransferase: HADHB; acetyl-CoA acyltransferase 1: ACAA1.

[Reaction sequence 3]
(1) Acyl-CoA + Acetyl-CoA => 3-Oxoacyl-CoA. Acyl-CoA + Acetyl-CoA <=> CoA + 3-Oxoacyl-CoA (R00391, EC 2.3.1.16). Catalysed by acetyl-CoA acyltransferase 2: ACAA2; acetyl-CoA acyltransferase: HADHB.
(2) 3-Oxoacyl-CoA => (3S)-3-Hydroxyacyl-CoA. (3S)-3-Hydroxyacyl-CoA + NAD+ <=> 3-Oxoacyl-CoA + NADH + H+ (R01778, EC 1.1.1.211, 1.1.1.35). Catalysed by 3-hydroxyacyl-CoA dehydrogenase: HADH; enoyl-CoA hydratase / long-chain 3-hydroxyacyl-CoA dehydrogenase: HADHA.
(3) (3S)-3-Hydroxyacyl-CoA => trans-2,3-Dehydroacyl-CoA. (3S)-3-Hydroxyacyl-CoA <=> trans-2,3-Dehydroacyl-CoA + H2O (R02685, EC 4.2.1.17). Catalysed by enoyl-CoA hydratase: ECHS1; enoyl-CoA hydratase / long-chain 3-hydroxyacyl-CoA dehydrogenase: HADHA.
(4) trans-2,3-Dehydroacyl-CoA => Acyl-CoA. Acyl-CoA + NADP+ <=> trans-2,3-Dehydroacyl-CoA + NADPH + H+ (R07162, EC 1.3.1.38). Catalysed by mitochondrial enoyl-[acyl-carrier protein] reductase / trans-2-enoyl-CoA reductase: MECR.
(5) From the substrate of step 1: Butanoyl-CoA + Acetyl-CoA <=> 3-Oxohexanoyl-CoA. Reaction R01177 (ACAT1, ACAT2, ACAA2, HADHB, ACAA1), as in step 24 of reaction sequence 2.
(6) 3-Oxohexanoyl-CoA <=> (S)-Hydroxyhexanoyl-CoA. Reaction R04748 (HADH, EHHADH, HADHA), as in step 23 of reaction sequence 2.
(7) (S)-Hydroxyhexanoyl-CoA <=> trans-Hex-2-enoyl-CoA. Reaction R04749 (ECHS1, EHHADH, HADHA), as in step 22 of reaction sequence 2.
(8) trans-Hex-2-enoyl-CoA <=> Hexanoyl-CoA. trans-Hex-2-enoyl-CoA + NADPH + H+ <=> Hexanoyl-CoA + NADP+ (R06985, EC 1.3.1.38). Catalysed by mitochondrial enoyl-[acyl-carrier protein] reductase / trans-2-enoyl-CoA reductase: MECR.
(9) Hexanoyl-CoA + Acetyl-CoA <=> 3-Oxooctanoyl-CoA. Reaction R04747 (ACAA2, HADHB, ACAA1), as in step 20 of reaction sequence 2.
(10) 3-Oxooctanoyl-CoA <=> (S)-3-Hydroxyoctanoyl-CoA. Reaction R04745 (HADH, EHHADH, HADHA), as in step 19 of reaction sequence 2.
(11) (S)-3-Hydroxyoctanoyl-CoA <=> trans-Oct-2-enoyl-CoA. Reaction R04746 (ECHS1, EHHADH, HADHA), as in step 18 of reaction sequence 2.
(12) trans-Oct-2-enoyl-CoA <=> Octanoyl-CoA. Octanoyl-CoA + NADP+ <=> trans-Oct-2-enoyl-CoA + NADPH + H+ (R03776, EC 1.3.1.38). Catalysed by mitochondrial enoyl-[acyl-carrier protein] reductase / trans-2-enoyl-CoA reductase: MECR.
(13) Octanoyl-CoA + Acetyl-CoA <=> 3-Oxodecanoyl-CoA. Reaction R03778 (ACAA2, HADHB, ACAA1), as in step 16 of reaction sequence 2.
(14) 3-Oxodecanoyl-CoA <=> (S)-Hydroxydecanoyl-CoA. Reaction R04743 (HADH, EHHADH, HADHA), as in step 15 of reaction sequence 2.
(15) (S)-Hydroxydecanoyl-CoA <=> trans-Dec-2-enoyl-CoA. Reaction R04744 (ECHS1, EHHADH, HADHA), as in step 14 of reaction sequence 2.
(16) trans-Dec-2-enoyl-CoA <=> Decanoyl-CoA. Decanoyl-CoA + NADP+ <=> trans-Dec-2-enoyl-CoA + NADPH + H+ (R04753, EC 1.3.1.38). Catalysed by mitochondrial enoyl-[acyl-carrier protein] reductase / trans-2-enoyl-CoA reductase: MECR.
(17) Decanoyl-CoA + Acetyl-CoA <=> 3-Oxododecanoyl-CoA. Reaction R04742 (ACAA2, HADHB, ACAA1), as in step 12 of reaction sequence 2.
(18) 3-Oxododecanoyl-CoA <=> (S)-3-Hydroxydodecanoyl-CoA. Reaction R04741 (HADH, EHHADH, HADHA), as in step 11 of reaction sequence 2.
(19) (S)-3-Hydroxydodecanoyl-CoA <=> 2-trans-Dodecenoyl-CoA. Reaction R04170 (ECHS1, EHHADH, HADHA), as in step 10 of reaction sequence 2.
(20) 2-trans-Dodecenoyl-CoA <=> Lauroyl-CoA. Lauroyl-CoA + NADP+ <=> 2-trans-Dodecenoyl-CoA + NADPH + H+ (R03856, EC 1.3.1.38). Catalysed by mitochondrial enoyl-[acyl-carrier protein] reductase / trans-2-enoyl-CoA reductase: MECR.
(21) Lauroyl-CoA + Acetyl-CoA <=> 3-Oxotetradecanoyl-CoA. Reaction R03858 (ACAA2, HADHB, ACAA1), as in step 8 of reaction sequence 2.
(22) 3-Oxotetradecanoyl-CoA <=> (S)-3-Hydroxytetradecanoyl-CoA. Reaction R04739 (HADH, EHHADH, HADHA), as in step 7 of reaction sequence 2.
(23) (S)-3-Hydroxytetradecanoyl-CoA <=> trans-Tetradec-2-enoyl-CoA. Reaction R04740 (ECHS1, EHHADH, HADHA), as in step 6 of reaction sequence 2.
(24) trans-Tetradec-2-enoyl-CoA <=> Tetradecanoyl-CoA. Tetradecanoyl-CoA + NADP+ <=> trans-Tetradec-2-enoyl-CoA + NADPH + H+ (R03989, EC 1.3.1.38). Catalysed by mitochondrial enoyl-[acyl-carrier protein] reductase / trans-2-enoyl-CoA reductase: MECR.
(25) Tetradecanoyl-CoA + Acetyl-CoA <=> 3-Oxopalmitoyl-CoA. Reaction R03991 (ACAA2, HADHB, ACAA1), as in step 4 of reaction sequence 2.
(26) 3-Oxopalmitoyl-CoA <=> (S)-3-Hydroxyhexadecanoyl-CoA. Reaction R04737 (HADH, EHHADH, HADHA), as in step 3 of reaction sequence 2.
(27) (S)-3-Hydroxyhexadecanoyl-CoA <=> trans-Hexadec-2-enoyl-CoA. Reaction R04738 (ECHS1, EHHADH, HADHA), as in step 2 of reaction sequence 2.
(28) trans-Hexadec-2-enoyl-CoA <=> Palmitoyl-CoA. Palmitoyl-CoA + NADP+ <=> trans-Hexadec-2-enoyl-CoA + NADPH + H+ (R01278, EC 1.3.1.38). Catalysed by mitochondrial enoyl-[acyl-carrier protein] reductase / trans-2-enoyl-CoA reductase: MECR.

[Reaction sequence 4]
(1) trans,trans-Farnesyl diphosphate <=> Presqualene diphosphate. 2 trans,trans-Farnesyl diphosphate <=> Diphosphate + Presqualene diphosphate (R00702, EC 2.5.1.21). Catalysed by farnesyl-diphosphate farnesyltransferase: 120401035.
(2) Presqualene diphosphate <=> Squalene. Presqualene diphosphate + NADPH + H+ <=> Diphosphate + Squalene + NADP+ (R02872, EC 2.5.1.21). Catalysed by farnesyl-diphosphate farnesyltransferase: 120401035.
(3) Squalene <=> (S)-2,3-Epoxysqualene. Squalene + Oxygen + [Reduced NADPH---hemoprotein reductase] <=> (S)-2,3-Epoxysqualene + [Oxidized NADPH---hemoprotein reductase] + H2O (R02874, EC 1.14.14.17). Catalysed by squalene monooxygenase: SQLE (120399202).
(4) (S)-2,3-Epoxysqualene <=> Lanosterol (R03199, EC 5.4.99.7). Catalysed by lanosterol synthase: 120374980.
(5) Lanosterol <=> 4,4-Dimethyl-5alpha-cholesta-8,14,24-trien-3beta-ol. Lanosterol + 3 [Reduced NADPH---hemoprotein reductase] + 3 Oxygen <=> 4,4-Dimethyl-5alpha-cholesta-8,14,24-trien-3beta-ol + Formate + 3 [Oxidized NADPH---hemoprotein reductase] + 4 H2O (R05640, EC 1.14.14.154). Catalysed by sterol 14alpha-demethylase: 120398753.
(6) 4,4-Dimethyl-5alpha-cholesta-8,14,24-trien-3beta-ol <=> 14-Demethyllanosterol. 14-Demethyllanosterol + NADP+ <=> 4,4-Dimethyl-5alpha-cholesta-8,14,24-trien-3beta-ol + NADPH + H+ (R05639, EC 1.3.1.70). Catalysed by Delta14-sterol reductase: TM7SF2 (120368979); Delta14-sterol reductase (lamin-B receptor): LBR (120400986).
(7) 14-Demethyllanosterol <=> 4alpha-Methylzymosterol-4-carboxylate. 14-Demethyllanosterol + 6 Ferrocytochrome b5 + 3 Oxygen + 6 H+ <=> 4alpha-Methylzymosterol-4-carboxylate + 6 Ferricytochrome b5 + 4 H2O (R07509, EC 1.14.18.9). Catalysed by methylsterol monooxygenase: MSMO1 (120407203).
(8) 4alpha-Methylzymosterol-4-carboxylate <=> 3-Keto-4-methylzymosterol. 4alpha-Methylzymosterol-4-carboxylate + NADP+ <=> 3-Keto-4-methylzymosterol + NADPH + H+ + CO2 (R07494, EC 1.1.1.170). Catalysed by sterol-4alpha-carboxylate 3-dehydrogenase (decarboxylating): NSDHL (120372126).
(9) 3-Keto-4-methylzymosterol <=> 4alpha-Methylzymosterol. 3-Keto-4-methylzymosterol + NADPH + H+ <=> 4alpha-Methylzymosterol + NADP+ (R07495, EC 1.1.1.270). Catalysed by 17beta-estradiol 17-dehydrogenase / 3beta-hydroxysteroid 3-dehydrogenase: HSD17B7 (120370584).
(10) 4alpha-Methylzymosterol <=> 4alpha-Carboxy-5alpha-cholesta-8,24-dien-3beta-ol. 4alpha-Methylzymosterol + 6 Ferrocytochrome b5 + 3 Oxygen + 6 H+ <=> 4alpha-Carboxy-5alpha-cholesta-8,24-dien-3beta-ol + 6 Ferricytochrome b5 + 4 H2O (R12403, EC 1.14.18.9). Catalysed by methylsterol monooxygenase: MSMO1.
(11) 4alpha-Carboxy-5alpha-cholesta-8,24-dien-3beta-ol <=> Zymosterone. 4alpha-Carboxy-5alpha-cholesta-8,24-dien-3beta-ol + NADP+ <=> Zymosterone + NADPH + H+ + CO2 (R12404, EC 1.1.1.170). Catalysed by sterol-4alpha-carboxylate 3-dehydrogenase (decarboxylating): NSDHL.
(12) Zymosterone <=> Zymosterol. Zymosterone + NADPH + H+ <=> Zymosterol + NADP+ (R12405, EC 1.1.1.270). Catalysed by 17beta-estradiol 17-dehydrogenase / 3beta-hydroxysteroid 3-dehydrogenase: HSD17B7.
(13) Zymosterol <=> 5alpha-Cholest-8-en-3beta-ol. Zymosterol + NADPH + H+ <=> 5alpha-Cholest-8-en-3beta-ol + NADP+ (R07498, EC 1.3.1.72). Catalysed by Delta24-sterol reductase: DHCR24 (120370794).
(14) 5alpha-Cholest-8-en-3beta-ol <=> Lathosterol. Lathosterol <=> 5alpha-Cholest-8-en-3beta-ol (R03353, EC 5.3.3.5). Catalysed by cholestenol Delta-isomerase: EBP (120388555).
(15) Lathosterol <=> 7-Dehydrocholesterol. Lathosterol + 2 Ferrocytochrome b5 + Oxygen + 2 H+ <=> 7-Dehydrocholesterol + 2 Ferricytochrome b5 + 2 H2O (R07215, EC 1.14.19.20). Catalysed by Delta7-sterol 5-desaturase: SC5D (120375850).
(16) 7-Dehydrocholesterol <=> Cholesterol. Cholesterol + NAD+ <=> 7-Dehydrocholesterol + NADH + H+ (R01451, EC 1.3.1.21). Catalysed by 7-dehydrocholesterol reductase: DHCR7 (120405135). Alternatively: Cholesterol + NADP+ <=> 7-Dehydrocholesterol + NADPH + H+ (R01456, EC 1.3.1.21). Catalysed by 7-dehydrocholesterol reductase: DHCR7.

[Reaction sequence 5]
(1) Dolichyl phosphate <=> N-Acetyl-D-glucosaminyldiphosphodolichol. UDP-N-acetyl-alpha-D-glucosamine + Dolichyl phosphate <=> UMP + N-Acetyl-D-glucosaminyldiphosphodolichol (R05969, EC 2.7.8.15). Catalysed by UDP-N-acetylglucosamine--dolichyl-phosphate N-acetylglucosaminephosphotransferase: DPAGT1 (120375694).
(2) N-Acetyl-D-glucosaminyldiphosphodolichol <=> N,N'-Chitobiosyldiphosphodolichol. UDP-N-acetyl-D-glucosamine + N-Acetyl-D-glucosaminyldiphosphodolichol <=> UDP + N,N'-Chitobiosyldiphosphodolichol (R05970, EC 2.4.1.141). Catalysed by beta-1,4-N-acetylglucosaminyltransferase: 120375537; beta-1,4-N-acetylglucosaminyltransferase: ALG14 (120370791).
(3) N,N'-Chitobiosyldiphosphodolichol <=> (GlcNAc)2 (Man)1 (PP-Dol)1. GDP-D-mannose + N,N'-Chitobiosyldiphosphodolichol <=> GDP + G00003 (R05972, EC 2.4.1.142). Catalysed by beta-1,4-mannosyltransferase: ALG1 (120373499).
(4) (GlcNAc)2 (Man)1 (PP-Dol)1 <=> (GlcNAc)2 (Man)2 (PP-Dol)1. GDP-D-mannose + G00003 <=> GDP + G00004 (R05973, EC 2.4.1.132). Catalysed by alpha-1,3/alpha-1,6-mannosyltransferase: ALG2 (120399027).

This pathway is Metabolic pathways - Mauremys reevesii (Reeves's turtle).
KEGG pathway mrv01100
Class: Pathway map
